Organism: Escherichia coli
Category: Metabolite Pathway / Metabolic

Summary
Phospholipids are membrane components in E. coli. The major phospholipids of E. coli are phosphatidylethanolamine, phosphatidylglycerol, and cardiolipin. All phospholipids contain sn-glycerol-3-phosphate esterified with fatty acids at the sn-1 and sn-2 positions. The reaction starts from a glycerone phosphate (dihydroxyacetone phosphate) produced in glycolysis. The glycerone phosphate is transformed into an sn-glycerol 3-phosphate (glycerol 3 phosphate) by NADPH-driven glycerol-3-phosphate dehydrogenase. sn-Glycerol 3-phosphate is transformed to a 1-acyl-sn-glycerol 3-phosphate (lysophosphatidic acid). This can be achieved by an sn-glycerol-3-phosphate acyltransferase that interacts either with a long-chain acyl-CoA or with an acyl-[acp]. The 1-acyl-sn-glycerol 3-phosphate is transformed into a 1,2-diacyl-sn-glycerol 3-phosphate (phosphatidic acid) through a 1-acylglycerol-3-phosphate O-acyltransferase. This compound is then converted into a CPD-diacylglycerol through a CTP phosphatidate cytididyltransferase. CPD-diacylglycerol can be transformed either into an L-1-phosphatidylserine or an L-1-phosphatidylglycerol-phosphate through a phosphatidylserine synthase or a phosphatidylglycerophosphate synthase, respectively. The L-1-phosphatidylserine transforms into L-1-phosphatidylethanolamine through a phosphatidylserine decarboxylase. On the other hand, L-1-phosphatidylglycerol-phosphate gets transformed into an L-1-phosphatidyl-glycerol through a phosphatidylglycerophosphatase. These 2 products combine to produce a cardiolipin and an ethanolamine. The L-1 phosphatidyl-glycerol can also interact with cardiolipin synthase resulting in a glycerol and a cardiolipin.

Steps
1. Dihydroxyacetone phosphate + Hydrogen Ion + NADPH => NADP + Glycerol 3-phosphate; enzyme: glycerol-3-phosphate dehydrogenase (aerobic) (gpsA); EC 1.1.1.94
2. Acyl carrier protein (acpP) + Glycerol 3-phosphate => Acyl carrier protein (acpP) + LPA(18:1(9Z)/0:0); enzyme: Glycerol-3-phosphate acyltransferase (plsB)
3. LPA(18:1(9Z)/0:0) + Stearoyl-CoA => Coenzyme A + DG(19:1(9Z)/18:1(9Z)/0:0); enzyme: 1-acyl-sn-glycerol-3-phosphate acyltransferase (plsC)
4. Cytidine triphosphate + Hydrogen Ion + DG(19:1(9Z)/18:1(9Z)/0:0) => CDP-DG(19:1(9Z)/18:1(9Z)) + Pyrophosphate; enzyme: Phosphatidate cytidylyltransferase (cdsA)
5. CDP-DG(19:1(9Z)/18:1(9Z)) + Glycerol 3-phosphate => Cytidine monophosphate + Hydrogen Ion + PGP(18:1(9Z)/18:1(9Z)); enzyme: CDP-diacylglycerol--glycerol-3-phosphate 3-phosphatidyltransferase (pgsA)
6. CDP-DG(19:1(9Z)/18:1(9Z)) + L-Serine => Cytidine monophosphate + Hydrogen Ion + PS(19:iso/18:1(9Z)); enzyme: CDP-diacylglycerol--serine O-phosphatidyltransferase (pssA)
7. Acyl carrier protein (acpP) + LPA(18:1(9Z)/0:0) => Acyl carrier protein (acpP) + DG(19:1(9Z)/18:1(9Z)/0:0); enzyme: 1-acyl-sn-glycerol-3-phosphate acyltransferase (plsC)
8. Octadecenoyl-CoA (N-C18:1CoA) + Glycerol 3-phosphate => Coenzyme A + LPA(18:1(9Z)/0:0); enzyme: Glycerol-3-phosphate acyltransferase (plsB)
9. Water + PGP(14:0/14:0) => PG(14:0/14:0) + Phosphate; enzyme: phosphatidylglycerophosphatase (pgpB, pgpA)
10. PG(14:0/14:0) => Glycerol + CL(14:0/14:0/14:0/14:0); enzyme: cardiolipin synthase (clsB, clsA)
11. PS(18:1(9Z)/19:iso) + Hydrogen Ion => PE(18:1(9Z)/19:iso) + Carbon dioxide; enzyme: Phosphatidylserine decarboxylase proenzyme (psd)
12. PE(18:1(9Z)/19:iso) + PG(14:0/14:0) => Ethanolamine + CL(14:0/18:1(9Z)/14:0/19:0cycv8c); enzyme: cardiolipin synthase c (clsC)

Linked pathways
glycolysis and pyruvate dehydrogenase (SMP00807)

Proteins
1-acyl-sn-glycerol-3-phosphate acyltransferase (plsC, P26647); Cardiolipin synthase (clsA, P0A6H8); Glycerol-3-phosphate dehydrogenase [NAD(P)+] (gpsA, P0A6S7); Phosphatidylglycerophosphatase A (pgpA, P18200); CDP-diacylglycerol--serine O-phosphatidyltransferase (pssA, P23830); Putative cardiolipin synthase ybhO (clsB, P0AA84); Acyl carrier protein (acpP, P0A6A8); Glycerol-3-phosphate acyltransferase (plsB, P0A7A7); CDP-diacylglycerol--glycerol-3-phosphate 3-phosphatidyltransferase (pgsA, P0ABF8); cardiolipin synthase c (clsC, P75919); Phosphatidate cytidylyltransferase (cdsA, P0ABG1); Phosphatidylserine decarboxylase proenzyme (psd, P0A8K1); Phosphatidylglycerophosphatase B (pgpB, P0A924)

Metabolites
CDP-DG(19:1(9Z)/18:1(9Z)); CL(14:0/14:0/14:0/14:0); CL(14:0/18:1(9Z)/14:0/19:0cycv8c); Carbon dioxide; Coenzyme A; Cytidine monophosphate; Cytidine triphosphate; DG(19:1(9Z)/18:1(9Z)/0:0); Dihydroxyacetone phosphate; Ethanolamine; Glycerol; Glycerol 3-phosphate; Hydrogen Ion; L-Serine; LPA(18:1(9Z)/0:0); NADP; NADPH; Octadecenoyl-CoA (N-C18:1CoA); PE(18:1(9Z)/19:iso); PG(14:0/14:0); PGP(14:0/14:0); PGP(18:1(9Z)/18:1(9Z)); PS(18:1(9Z)/19:iso); PS(19:iso/18:1(9Z)); Phosphate; Pyrophosphate; Stearoyl-CoA; Water

References
PMID 26443744, PMID 8041620, PMID 9278503, PMID 16738553, PMID 10074094, PMID 6251087, PMID 6997313, PMID 1557036, PMID 2995358, PMID 2002065, PMID 9205837, PMID 3042771, PMID 7610040, PMID 3003065, PMID 8195097, PMID 9097040, PMID 2846511, PMID 8940025

Pathway: Phospholipid Biosynthesis CL(14:0/18:1(9Z)/14:0/19:0cycw7) (SMP0001063, PW001047)